# Biosynthesis of secondary metabolites - Babesia bigemina
KEGG pathway bbig01110
Organism: Babesia bigemina (Eukaryotes > Protists > Alveolates > Apicomplexans)
Genes are placed on KEGG's reference pathway by orthology. The organism may not use every step.
Only part of this genome's gene assignments is listed here.
Class: Pathway map

[C5 isoprenoid biosynthesis, non-mevalonate pathway (module M00096, partly present)]
1. D-Glyceraldehyde 3-phosphate + Pyruvate <=> 1-Deoxy-D-xylulose 5-phosphate. Pyruvate + D-Glyceraldehyde 3-phosphate <=> 1-Deoxy-D-xylulose 5-phosphate + CO2 (R05636, EC 2.2.1.7). Catalysed by 1-deoxy-D-xylulose-5-phosphate synthase: BBBOND_0304250.
2. 1-Deoxy-D-xylulose 5-phosphate <=> 2-C-Methyl-D-erythritol 4-phosphate. 2-C-Methyl-D-erythritol 4-phosphate + NADP+ <=> 1-Deoxy-D-xylulose 5-phosphate + NADPH + H+ (R05688, EC 1.1.1.267). Catalysed by 1-deoxy-D-xylulose-5-phosphate reductoisomerase: BBBOND_0101220.
3. 2-C-Methyl-D-erythritol 4-phosphate <=> 4-(Cytidine 5'-diphospho)-2-C-methyl-D-erythritol. Reaction R05633.
4. 4-(Cytidine 5'-diphospho)-2-C-methyl-D-erythritol <=> 2-Phospho-4-(cytidine 5'-diphospho)-2-C-methyl-D-erythritol. 4-(Cytidine 5'-diphospho)-2-C-methyl-D-erythritol + ATP <=> 2-Phospho-4-(cytidine 5'-diphospho)-2-C-methyl-D-erythritol + ADP (R05634, EC 2.7.1.148). Catalysed by 4-diphosphocytidyl-2-C-methyl-D-erythritol kinase: BBBOND_0103155.
5. 2-Phospho-4-(cytidine 5'-diphospho)-2-C-methyl-D-erythritol <=> 2-C-Methyl-D-erythritol 2,4-cyclodiphosphate. 2-Phospho-4-(cytidine 5'-diphospho)-2-C-methyl-D-erythritol <=> 2-C-Methyl-D-erythritol 2,4-cyclodiphosphate + CMP (R05637, EC 4.6.1.12). Catalysed by 2-C-methyl-D-erythritol 2,4-cyclodiphosphate synthase: BBBOND_0211860.
6. 2-C-Methyl-D-erythritol 2,4-cyclodiphosphate <=> 1-Hydroxy-2-methyl-2-butenyl 4-diphosphate. 2-C-Methyl-D-erythritol 2,4-cyclodiphosphate + 2 Reduced ferredoxin <=> 1-Hydroxy-2-methyl-2-butenyl 4-diphosphate + H2O + 2 Oxidized ferredoxin (R08689, EC 1.17.7.1). Catalysed by (E)-4-hydroxy-3-methylbut-2-enyl-diphosphate synthase: BBBOND_0103290. Alternatively: 1-Hydroxy-2-methyl-2-butenyl 4-diphosphate + H2O + Oxidized flavodoxin <=> 2-C-Methyl-D-erythritol 2,4-cyclodiphosphate + Reduced flavodoxin (R10859, EC 1.17.7.3). Catalysed by (E)-4-hydroxy-3-methylbut-2-enyl-diphosphate synthase: BBBOND_0103290.
7. 1-Hydroxy-2-methyl-2-butenyl 4-diphosphate <=> Isopentenyl diphosphate. 1-Hydroxy-2-methyl-2-butenyl 4-diphosphate + 2 Reduced ferredoxin + 2 H+ <=> Isopentenyl diphosphate + 2 Oxidized ferredoxin + H2O (R05884, EC 1.17.7.4). Catalysed by 4-hydroxy-3-methylbut-2-en-1-yl diphosphate reductase: BBBOND_0303010.
8. Isopentenyl diphosphate <=> Dimethylallyl diphosphate. Reaction R01123.

[C10-C20 isoprenoid biosynthesis, plants (module M00366, partly present)]
1. Dimethylallyl diphosphate + Isopentenyl diphosphate <=> Geranyl diphosphate. Dimethylallyl diphosphate + Isopentenyl diphosphate <=> Diphosphate + Geranyl diphosphate (R01658, EC 2.5.1.1). Catalysed by farnesyl diphosphate synthase: BBBOND_0301230; geranyl diphosphate synthase: BBBOND_0400840.
2. Geranyl diphosphate + Isopentenyl diphosphate <=> trans,trans-Farnesyl diphosphate. Geranyl diphosphate + Isopentenyl diphosphate <=> Diphosphate + trans,trans-Farnesyl diphosphate (R02003, EC 2.5.1.10). Catalysed by farnesyl diphosphate synthase: BBBOND_0301230.
3. trans,trans-Farnesyl diphosphate + Isopentenyl diphosphate <=> Geranylgeranyl diphosphate. Reaction R02061.

[Further reactions]
  Acetyl-CoA <=> Acetoacetyl-CoA. 2 Acetyl-CoA <=> CoA + Acetoacetyl-CoA (R00238, EC 2.3.1.9). Catalysed by acetyl-CoA C-acetyltransferase: BBBOND_0205750.
  L-Glutamate <=> L-Glutamyl-tRNA(Glu). tRNA(Glu) + L-Glutamate + ATP <=> L-Glutamyl-tRNA(Glu) + Diphosphate + AMP (R05578, EC 6.1.1.17). Catalysed by glutamyl-tRNA synthetase: BBBOND_0108340, BBBOND_0404120.
  Glycine <=> L-Serine. 5,10-Methylenetetrahydrofolate + Glycine + H2O <=> Tetrahydrofolate + L-Serine (R00945, EC 2.1.2.1). Catalysed by glycine hydroxymethyltransferase: BBBOND_0208910.
  Glycine <=> Ammonia. Glycine + Tetrahydrofolate + NAD+ <=> 5,10-Methylenetetrahydrofolate + Ammonia + CO2 + NADH + H+ (R01221, EC 1.4.1.27). Catalysed by dihydrolipoyl dehydrogenase: BBBOND_0401000.
  Riboflavin <=> FMN. ATP + Riboflavin <=> ADP + FMN (R00549, EC 2.7.1.26). Catalysed by riboflavin kinase / FMN hydrolase: BBBOND_0207680.
  FMN <=> FAD. ATP + FMN <=> Diphosphate + FAD (R00161, EC 2.7.7.2). Catalysed by FAD synthetase: BBBOND_0206600.
  4-Hydroxybenzoate + all-trans-Polyprenyl diphosphate <=> 4-Hydroxy-3-polyprenylbenzoate. all-trans-Polyprenyl diphosphate + 4-Hydroxybenzoate <=> 4-Hydroxy-3-polyprenylbenzoate + Diphosphate (R05000, EC 2.5.1.39). Catalysed by 4-hydroxybenzoate polyprenyltransferase: BBBOND_0301680.
  2-Methoxy-6-all-trans-polyprenyl-1,4-benzoquinol <=> 5-Methoxy-2-methyl-3-(all-trans-polyprenyl)benzene-1,4-diol. S-Adenosyl-L-methionine + 2-Methoxy-6-all-trans-polyprenyl-1,4-benzoquinol <=> S-Adenosyl-L-homocysteine + 5-Methoxy-2-methyl-3-(all-trans-polyprenyl)benzene-1,4-diol (R09737, EC 2.1.1.201). Catalysed by 2-methoxy-6-polyprenyl-1,4-benzoquinol methylase: BBBOND_0312600.
  D-Fructose 6-phosphate <=> D-Mannose 6-phosphate. D-Mannose 6-phosphate <=> D-Fructose 6-phosphate (R00772, EC 5.3.1.8). Catalysed by mannose-6-phosphate isomerase: BBBOND_0313400.
  D-Mannose 6-phosphate <=> D-Mannose 1-phosphate (R01818, EC 5.4.2.8). Catalysed by phosphomannomutase: BBBOND_0107365.
  D-Mannose 1-phosphate <=> GDP-mannose. GTP + D-Mannose 1-phosphate <=> Diphosphate + GDP-mannose (R00885, EC 2.7.7.13). Catalysed by mannose-1-phosphate guanylyltransferase: BBBOND_0103440.
  L-Methionine <=> S-Adenosyl-L-methionine. Orthophosphate + Diphosphate + S-Adenosyl-L-methionine <=> ATP + L-Methionine + H2O (R00177, EC 2.5.1.6). Catalysed by S-adenosylmethionine synthetase: BBBOND_0313510.
  Acetyl-CoA + Oxaloacetate <=> Citrate. Citrate + CoA <=> Acetyl-CoA + H2O + Oxaloacetate (R00351, EC 2.3.3.1). Catalysed by citrate synthase: BBBOND_0103300.
  Citrate <=> cis-Aconitate. Citrate <=> cis-Aconitate + H2O (R01325, EC 4.2.1.3). Catalysed by aconitate hydratase: BBBOND_0404160.
  cis-Aconitate <=> Isocitrate. Isocitrate <=> cis-Aconitate + H2O (R01900, EC 4.2.1.3). Catalysed by aconitate hydratase: BBBOND_0404160.
  L-Glutamine <=> Carbamoyl phosphate. 2 ATP + L-Glutamine + HCO3- + H2O <=> 2 ADP + Orthophosphate + L-Glutamate + Carbamoyl phosphate (R00575, EC 6.3.5.5). Catalysed by carbamoyl-phosphate synthase / aspartate carbamoyltransferase: BBBOND_0311560.
  trans,trans-Farnesyl diphosphate <=> ditrans,polycis-Polyprenyl diphosphate. trans,trans-Farnesyl diphosphate + n Isopentenyl diphosphate <=> ditrans,polycis-Polyprenyl diphosphate + n Diphosphate (R05556, EC 2.5.1.87). Catalysed by ditrans,polycis-polyprenyl diphosphate synthase: BBBOND_0404505.
  trans,trans-Farnesyl diphosphate <=> S-Farnesyl protein. trans,trans-Farnesyl diphosphate + Protein-cysteine <=> S-Farnesyl protein + Diphosphate (R09844, EC 2.5.1.58). Catalysed by protein farnesyltransferase subunit beta: BBBOND_0310410; protein farnesyltransferase/geranylgeranyltransferase type-1 subunit alpha: BBBOND_0304100.
  S-Farnesyl protein <=> Protein C-terminal S-farnesyl-L-cysteine. S-Farnesyl protein + H2O <=> Protein C-terminal S-farnesyl-L-cysteine + Peptide (R09845, EC 3.4.24.84). Catalysed by STE24 endopeptidase: BBBOND_0403720.
  Acetate <=> Acetyl-CoA. ATP + Acetate + CoA <=> AMP + Diphosphate + Acetyl-CoA (R00235, EC 6.2.1.1). Catalysed by acetyl-CoA synthetase: BBBOND_0203850.
  4-Hydroxybenzoate + all-trans-Nonaprenyl diphosphate <=> 3-Nonaprenyl-4-hydroxybenzoate. all-trans-Nonaprenyl diphosphate + 4-Hydroxybenzoate <=> Diphosphate + 3-Nonaprenyl-4-hydroxybenzoate (R07273, EC 2.5.1.39). Catalysed by 4-hydroxybenzoate polyprenyltransferase: BBBOND_0301680.
  Oxaloacetate <=> Phosphoenolpyruvate. ATP + Oxaloacetate <=> ADP + Phosphoenolpyruvate + CO2 (R00341, EC 4.1.1.49). Catalysed by phosphoenolpyruvate carboxykinase (ATP): BBBOND_0207800.
  Pyruvate <=> Phosphoenolpyruvate. ATP + Pyruvate <=> ADP + Phosphoenolpyruvate (R00200, EC 2.7.1.40). Catalysed by pyruvate kinase: BBBOND_0307100.
  Pyruvate <=> Acetyl-CoA. Pyruvate + CoA + NAD+ <=> Acetyl-CoA + CO2 + NADH + H+ (R00209, EC 1.2.1.104). Catalysed by dihydrolipoyl dehydrogenase: BBBOND_0401000.
  Dimethylallyl diphosphate <=> tRNA containing 6-isopentenyladenosine. Dimethylallyl diphosphate + tRNA adenine <=> Diphosphate + tRNA containing 6-isopentenyladenosine (R01122, EC 2.5.1.75). Catalysed by tRNA dimethylallyltransferase: BBBOND_0208230.
  Dimethylallyl diphosphate <=> 1-Hydroxy-2-methyl-2-butenyl 4-diphosphate. Dimethylallyl diphosphate + 2 Oxidized ferredoxin + H2O <=> 1-Hydroxy-2-methyl-2-butenyl 4-diphosphate + 2 Reduced ferredoxin + 2 H+ (R08210, EC 1.17.7.4). Catalysed by 4-hydroxy-3-methylbut-2-en-1-yl diphosphate reductase: BBBOND_0303010.
  2-Oxoglutarate <=> Succinyl-CoA. 2-Oxoglutarate + CoA + NAD+ <=> Succinyl-CoA + CO2 + NADH + H+ (R08549, EC 1.2.1.105). Catalysed by 2-oxoglutarate dehydrogenase E1 component: BBBOND_0206910; dihydrolipoyl dehydrogenase: BBBOND_0401000; 2-oxoglutarate dehydrogenase E2 component (dihydrolipoamide succinyltransferase): BBBOND_0210130.
  Heme <=> Heme O. Heme + H2O + trans,trans-Farnesyl diphosphate <=> Heme O + Diphosphate (R07411, EC 2.5.1.141). Catalysed by heme o synthase: BBBOND_0203310.
  Heme O <=> Heme A. Heme O + H2O + 2 Acceptor <=> Heme A + 2 Reduced acceptor (R07412, EC 1.17.99.9). Catalysed by heme a synthase: BBBOND_0303570.
  3-Phospho-D-glycerate <=> 3-Phospho-D-glyceroyl phosphate. ATP + 3-Phospho-D-glycerate <=> ADP + 3-Phospho-D-glyceroyl phosphate (R01512, EC 2.7.2.3). Catalysed by phosphoglycerate kinase: BBBOND_0105450.
  2-Phospho-D-glycerate <=> Phosphoenolpyruvate. 2-Phospho-D-glycerate <=> Phosphoenolpyruvate + H2O (R00658, EC 4.2.1.11). Catalysed by enolase 1/2/3: BBBOND_0306700.
  2-Phospho-D-glycerate <=> 3-Phospho-D-glycerate (R01518, EC 5.4.2.11). Catalysed by 2,3-bisphosphoglycerate-dependent phosphoglycerate mutase: BBBOND_0306780.
  Ammonia <=> L-Glutamine. L-Glutamine + H2O <=> L-Glutamate + Ammonia (R00256, EC 6.3.5.5). Catalysed by carbamoyl-phosphate synthase / aspartate carbamoyltransferase: BBBOND_0311560.
  ATP + Glycerol <=> ADP + sn-Glycerol 3-phosphate (R00847, EC 2.7.1.30). Catalysed by glycerol kinase: BBBOND_0402030.
  1,2-Diacyl-sn-glycerol <=> Phosphatidate. Phosphatidate + H2O <=> 1,2-Diacyl-sn-glycerol + Orthophosphate (R02239, EC 3.1.3.4). Catalysed by phosphatidate phosphatase LPIN: BBBOND_0201260.
  Phosphatidate <=> CDP-diacylglycerol. CTP + Phosphatidate <=> Diphosphate + CDP-diacylglycerol (R01799, EC 2.7.7.41). Catalysed by phosphatidate cytidylyltransferase: BBBOND_0105220.
  1,2-Diacyl-sn-glycerol <=> Phosphatidate. ATP + 1,2-Diacyl-sn-glycerol <=> ADP + Phosphatidate (R02240, EC 2.7.1.107). Catalysed by diacylglycerol kinase (ATP): BBBOND_0310070.
  Links Triacylglycerol and 1,2-Diacyl-sn-glycerol. Triacylglycerol + CoA <=> 1,2-Diacyl-sn-glycerol + Acyl-CoA (R02251, EC 2.3.1.20). Catalysed by diacylglycerol O-acyltransferase 1: BBBOND_0210010.
  Phosphatidylethanolamine <=> 1,2-Diacyl-sn-glycerol. CDP-ethanolamine + 1,2-Diacyl-sn-glycerol <=> CMP + Phosphatidylethanolamine (R02057, EC 2.7.8.1). Catalysed by ethanolaminephosphotransferase: BBBOND_0109430.
  ADP <=> ATP. ATP + NDP <=> ADP + Nucleoside triphosphate (R00331, EC 2.7.4.6). Catalysed by nucleoside-diphosphate kinase: BBBOND_0309300.
  sn-Glycerol 3-phosphate <=> Glycerone phosphate. sn-Glycerol 3-phosphate + NAD+ <=> Glycerone phosphate + NADH + H+ (R00842, EC 1.1.1.8). Catalysed by glycerol-3-phosphate dehydrogenase (NAD+): BBBOND_0210590.
  sn-Glycerol 3-phosphate <=> Glycerone phosphate. sn-Glycerol 3-phosphate + FAD <=> Glycerone phosphate + FADH2 (R00848, EC 1.1.5.3). Catalysed by glycerol-3-phosphate dehydrogenase: BBBOND_0302300.
  sn-Glycerol 3-phosphate <=> 1-Acyl-sn-glycerol 3-phosphate. sn-Glycerol 3-phosphate + Acyl-CoA <=> 1-Acyl-sn-glycerol 3-phosphate + CoA (R00851, EC 2.3.1.15). Catalysed by glycerol-3-phosphate O-acyltransferase / dihydroxyacetone phosphate acyltransferase: BBBOND_0209600.
  2-Polyprenyl-6-methoxy-1,4-benzoquinone <=> 2-Polyprenyl-3-methyl-6-methoxy-1,4-benzoquinone. 2-Polyprenyl-6-methoxy-1,4-benzoquinone + S-Adenosyl-L-methionine <=> 2-Polyprenyl-3-methyl-6-methoxy-1,4-benzoquinone + S-Adenosyl-L-homocysteine (R08774). Catalysed by 2-methoxy-6-polyprenyl-1,4-benzoquinol methylase: BBBOND_0312600.
  D-Fructose 6-phosphate <=> D-Fructose 1,6-bisphosphate. ATP + D-Fructose 6-phosphate <=> ADP + D-Fructose 1,6-bisphosphate (R00756, EC 2.7.1.11). Catalysed by 6-phosphofructokinase: BBBOND_0103960.
  D-Fructose 1,6-bisphosphate <=> Glycerone phosphate + D-Glyceraldehyde 3-phosphate (R01068, EC 4.1.2.13). Catalysed by fructose-bisphosphate aldolase, class I: BBBOND_0403010.
  D-Glyceraldehyde 3-phosphate <=> Glycerone phosphate (R01015, EC 5.3.1.1). Catalysed by triosephosphate isomerase (TIM): BBBOND_0201310, BBBOND_0306540.
  D-Glyceraldehyde 3-phosphate <=> 3-Phospho-D-glyceroyl phosphate. D-Glyceraldehyde 3-phosphate + Orthophosphate + NAD+ <=> 3-Phospho-D-glyceroyl phosphate + NADH + H+ (R01061, EC 1.2.1.12). Catalysed by glyceraldehyde 3-phosphate dehydrogenase (phosphorylating): BBBOND_0202520.
  D-Ribose 5-phosphate <=> 5-Phospho-alpha-D-ribose 1-diphosphate. ATP + D-Ribose 5-phosphate <=> AMP + 5-Phospho-alpha-D-ribose 1-diphosphate (R01049, EC 2.7.6.1). Catalysed by ribose-phosphate pyrophosphokinase: BBBOND_0105440.
  D-Ribose 5-phosphate <=> D-Ribulose 5-phosphate (R01056, EC 5.3.1.6). Catalysed by ribose 5-phosphate isomerase A: BBBOND_0304000.
  2-Oxoadipate <=> Glutaryl-CoA. 2-Oxoadipate + CoA + NAD+ <=> Glutaryl-CoA + CO2 + NADH + H+ (R01933, EC 1.2.1.-). Catalysed by dihydrolipoyl dehydrogenase: BBBOND_0401000; 2-oxoglutarate dehydrogenase E2 component (dihydrolipoamide succinyltransferase): BBBOND_0210130.
  Isocitrate <=> Oxalosuccinate. Isocitrate + NADP+ <=> Oxalosuccinate + NADPH + H+ (R01899, EC 1.1.1.42). Catalysed by isocitrate dehydrogenase: BBBOND_0306150.
  Oxalosuccinate <=> 2-Oxoglutarate. Oxalosuccinate <=> 2-Oxoglutarate + CO2 (R00268, EC 1.1.1.42). Catalysed by isocitrate dehydrogenase: BBBOND_0306150.
  (S)-Malate <=> Oxaloacetate. (S)-Malate + Quinone <=> Oxaloacetate + Hydroquinone (R00361, EC 1.1.5.4). Catalysed by malate dehydrogenase (quinone): BBBOND_0301940.
  (S)-Malate <=> Fumarate. (S)-Malate <=> Fumarate + H2O (R01082, EC 4.2.1.2). Catalysed by fumarate hydratase, class I: BBBOND_0206380.
  alpha-D-Glucose 6-phosphate <=> beta-D-Glucose 6-phosphate (R02739, EC 5.3.1.9). Catalysed by glucose-6-phosphate isomerase: BBBOND_0212090.
  beta-D-Glucose 6-phosphate <=> D-Glucono-1,5-lactone 6-phosphate. beta-D-Glucose 6-phosphate + NADP+ <=> D-Glucono-1,5-lactone 6-phosphate + NADPH + H+ (R02736, EC 1.1.1.363, 1.1.1.49). Catalysed by glucose-6-phosphate 1-dehydrogenase: BBBOND_0405550.
  6-Phospho-D-gluconate <=> D-Ribulose 5-phosphate. 6-Phospho-D-gluconate + NADP+ <=> D-Ribulose 5-phosphate + CO2 + NADPH + H+ (R01528, EC 1.1.1.44). Catalysed by 6-phosphogluconate dehydrogenase: BBBOND_0211100.
  6-Phospho-D-gluconate <=> D-Ribulose 5-phosphate. 6-Phospho-D-gluconate + NAD+ <=> D-Ribulose 5-phosphate + CO2 + NADH + H+ (R10221, EC 1.1.1.343). Catalysed by 6-phosphogluconate dehydrogenase: BBBOND_0211100.
  beta-D-Glucose 6-phosphate <=> D-Glucono-1,5-lactone 6-phosphate. beta-D-Glucose 6-phosphate + NAD+ <=> D-Glucono-1,5-lactone 6-phosphate + NADH + H+ (R10907, EC 1.1.1.363). Catalysed by glucose-6-phosphate 1-dehydrogenase: BBBOND_0405550.
  alpha-D-Glucose 6-phosphate <=> beta-D-Fructose 6-phosphate (R02740, EC 5.3.1.9). Catalysed by glucose-6-phosphate isomerase: BBBOND_0212090.
  alpha-D-Glucose 6-phosphate <=> D-Fructose 6-phosphate (R13199, EC 5.3.1.9). Catalysed by glucose-6-phosphate isomerase: BBBOND_0212090.
  D-Glucose 6-phosphate <=> D-Glucose. ATP + D-Glucose <=> ADP + D-Glucose 6-phosphate (R00299, EC 2.7.1.1). Catalysed by hexokinase: BBBOND_0300340.
  D-Glucose 6-phosphate <=> D-Fructose 6-phosphate (R00771, EC 5.3.1.9). Catalysed by glucose-6-phosphate isomerase: BBBOND_0212090.
  Succinate <=> Succinyl-CoA. GTP + Succinate + CoA <=> GDP + Orthophosphate + Succinyl-CoA (R00432, EC 6.2.1.4). Catalysed by succinyl-CoA synthetase alpha subunit: BBBOND_0306870; succinyl-CoA synthetase beta subunit: BBBOND_0108180.
  Succinate <=> Succinyl-CoA. ITP + Succinate + CoA <=> IDP + Orthophosphate + Succinyl-CoA (R00727, EC 6.2.1.4). Catalysed by succinyl-CoA synthetase alpha subunit: BBBOND_0306870; succinyl-CoA synthetase beta subunit: BBBOND_0108180.
  Succinate <=> Fumarate. Quinone + Succinate <=> Hydroquinone + Fumarate (R02164, EC 1.3.5.1). Catalysed by succinate dehydrogenase (ubiquinone) flavoprotein subunit: BBBOND_0400960; succinate dehydrogenase (ubiquinone) iron-sulfur subunit: BBBOND_0209520.
  AMP <=> ADP. ATP + AMP <=> 2 ADP (R00127, EC 2.7.4.3). Catalysed by adenylate kinase: BBBOND_0105480, BBBOND_0111260; adenylate kinase: BBBOND_0102765.
  IMP <=> Xanthosine 5'-phosphate. IMP + NAD+ + H2O <=> Xanthosine 5'-phosphate + NADH + H+ (R01130, EC 1.1.1.205). Catalysed by IMP dehydrogenase: BBBOND_0401280.
  beta-D-Glucose <=> beta-D-Glucose 6-phosphate. ATP + beta-D-Glucose <=> ADP + beta-D-Glucose 6-phosphate (R01600, EC 2.7.1.1). Catalysed by hexokinase: BBBOND_0300340.
  alpha-D-Glucose <=> alpha-D-Glucose 6-phosphate. ATP + alpha-D-Glucose <=> ADP + alpha-D-Glucose 6-phosphate (R01786, EC 2.7.1.1). Catalysed by hexokinase: BBBOND_0300340.
  Links (S)-2-Methylbutanoyl-CoA and CoA. (S)-2-Methylbutanoyl-CoA + Enzyme N6-(dihydrolipoyl)lysine <=> CoA + [Dihydrolipoyllysine-residue (2-methylpropanoyl)transferase] S-(2-methylbutanoyl)dihydrolipoyllysine (R03174, EC 2.3.1.168). Catalysed by 2-oxoisovalerate dehydrogenase E2 component (dihydrolipoyl transacylase): BBBOND_0201230.
  1-(5'-Phosphoribosyl)-5-amino-4-(N-succinocarboxamide)-imidazole <=> 1-(5'-Phosphoribosyl)-5-amino-4-imidazolecarboxamide. 1-(5'-Phosphoribosyl)-5-amino-4-(N-succinocarboxamide)-imidazole <=> Fumarate + 1-(5'-Phosphoribosyl)-5-amino-4-imidazolecarboxamide (R04559, EC 4.3.2.2). Catalysed by adenylosuccinate lyase: BBBOND_0302130.
  Very-long-chain (3R)-3-hydroxyacyl-CoA <=> Very-long-chain trans-2,3-dehydroacyl-CoA. Very-long-chain (3R)-3-hydroxyacyl-CoA <=> Very-long-chain trans-2,3-dehydroacyl-CoA + H2O (R10827, EC 4.2.1.134). Catalysed by very-long-chain (3R)-3-hydroxyacyl-CoA dehydratase: BBBOND_0307750.
  Very-long-chain trans-2,3-dehydroacyl-CoA <=> Very-long-chain acyl-CoA. Very-long-chain acyl-CoA + NADP+ <=> Very-long-chain trans-2,3-dehydroacyl-CoA + NADPH + H+ (R10828, EC 1.3.1.93). Catalysed by very-long-chain enoyl-CoA reductase: BBBOND_0303300.
  D-Fructose <=> D-Fructose 6-phosphate. ATP + D-Fructose <=> ADP + D-Fructose 6-phosphate (R00760, EC 2.7.1.1). Catalysed by hexokinase: BBBOND_0300340.
  UDP-glucose <=> alpha,alpha'-Trehalose 6-phosphate. UDP-glucose + alpha-D-Glucose 6-phosphate <=> UDP + alpha,alpha'-Trehalose 6-phosphate (R02737, EC 2.4.1.15). Catalysed by trehalose 6-phosphate synthase/phosphatase: BBBOND_0212170.
  alpha,alpha'-Trehalose 6-phosphate <=> alpha,alpha-Trehalose. alpha,alpha'-Trehalose 6-phosphate + H2O <=> alpha,alpha-Trehalose + Orthophosphate (R02778, EC 3.1.3.12). Catalysed by trehalose 6-phosphate synthase/phosphatase: BBBOND_0212170.
  (S)-3-Methyl-2-oxopentanoic acid + Enzyme N6-(lipoyl)lysine <=> [Dihydrolipoyllysine-residue (2-methylpropanoyl)transferase] S-(2-methylbutanoyl)dihydrolipoyllysine + CO2 (R04225, EC 1.2.4.4). Catalysed by 2-oxoisovalerate dehydrogenase E1 component subunit alpha: BBBOND_0305740; 2-oxoisovalerate dehydrogenase E1 component subunit beta: BBBOND_0105560.
  Enzyme N6-(dihydrolipoyl)lysine + NAD+ <=> Enzyme N6-(lipoyl)lysine + NADH + H+ (R07618, EC 1.8.1.4). Catalysed by dihydrolipoyl dehydrogenase: BBBOND_0401000.

[Related pathways]
  Glycolysis / Gluconeogenesis; Citrate cycle (TCA cycle); Pentose phosphate pathway; Ubiquinone and other terpenoid-quinone biosynthesis; Arginine biosynthesis; Purine metabolism; Alanine, aspartate and glutamate metabolism; Glycine, serine and threonine metabolism; Cysteine and methionine metabolism; Valine, leucine and isoleucine degradation; Tryptophan metabolism; Phosphonate and phosphinate metabolism; Starch and sucrose metabolism; Glycerophospholipid metabolism; Glyoxylate and dicarboxylate metabolism; Riboflavin metabolism; Pantothenate and CoA biosynthesis; Porphyrin metabolism; Terpenoid backbone biosynthesis
